MetaCyc:TCA cycle II (plants and fungi) in Arabidopsis thaliana
Subsystem of Model Exported from COBRA Toolbox (emilpaulitz/PCM), a genome-scale metabolic model of Arabidopsis thaliana. It holds 4 reactions and 8 genes.

1. (S)-malate hydro-lyase (fumarate-forming) (R01082), EC 4.2.1.2
   Malate ⇌ H2O, water + Fumarate  (chloroplast)
   Genes: A0A178U603
   Note: Imported from aragem model, gpr from Uniprot

2. acetyl-CoA:oxaloacetate C-acetyltransferase (thioester-hydrolysing) (R00351), EC 2.3.3.1, 2.3.3.3, 2.3.3.5, 2.3.3.16
   H2O, water + [FA0705] CoA 2:0 [Acetyl coenzyme A] + Oxaloacetate → CoA + H+, proton + Citrate  (chloroplast)
   Genes: lcl_NC_016133.3_prot_XP_003571200.1_998

3. citrate hydro-lyase (cis-aconitate-forming) (R01325), EC 4.2.1.3
   Citrate ⇌ H2O, water + cis-Aconitate  (chloroplast)
   Genes: lcl_NC_016133.3_prot_XP_003573387.2_2102

4. 2-oxoglutarate:NAD+ 2-oxidoreductase (CoA-succinylating); (R08549), EC 1.2.1.105
   NAD+ + CoA + alpha-Ketoglutarate, 2-Oxoglutarate → NADH + CO2, carbon dioxide + Succinyl-CoA  (chloroplast)
   Genes: GRMZM2G152958_T02.CDS or GRMZM2G152958_T01.CDS or GRMZM2G145595_T02.CDS or GRMZM2G145595_T01.CDS or GRMZM2G073774_T01.CDS
   Note: Evidence and GPR from Uniprot or BRENDA

Genes: lcl_NC_016133.3_prot_XP_003571200.1_998, lcl_NC_016133.3_prot_XP_003573387.2_2102, A0A178U603, GRMZM2G152958_T02.CDS, GRMZM2G152958_T01.CDS, GRMZM2G145595_T02.CDS, GRMZM2G145595_T01.CDS, GRMZM2G073774_T01.CDS